AGORA 1.03 Fusobacterium gonidiaformans ATCC 25563: Vitamin B12 metabolism
Organism: Fusobacterium gonidiaformans ATCC 25563
31 reactions and 20 genes.

1. Cobinamide adenyltransferase, EC 2.5.1.17
   ATP + Cobinamide + H+ ⇌ Adenosyl cobinamide + triphosphate(5-)  (cytosol)
   Genes: 469615.3.peg.1592 or 469615.3.peg.30

2. Adenosyl cobinamide kinase, EC 2.7.1.156
   Adenosyl cobinamide + ATP → Adenosyl cobinamide phosphate + ADP + H+  (cytosol)
   Genes: 469615.3.peg.126

3. Adenosyl cobinamide phosphate guanyltransferase, EC 2.7.7.62
   Adenosyl cobinamide phosphate + GTP + H+ → Adenosine-GDP-cobinamide + Diphosphate  (cytosol)
   Genes: 469615.3.peg.126

4. Adenosylcobalamin 5-phosphate synthase, EC 2.7.8.26
   Adenosine-GDP-cobinamide + N1-(alpha-D-ribosyl)-5,6-dimethylbenzimidazole → Adenosylcobalamin + GMP + H+  (cytosol)
   Genes: 469615.3.peg.127

5. cob(I)alamin adenosyltransferase, EC 2.5.1.17
   ATP + Cob(I)alamin + H+ ⇌ Adenosylcobalamin + triphosphate(5-)  (cytosol)
   Genes: 469615.3.peg.1592 or 469615.3.peg.30

6. Adenosyl cobinamide kinase (GTP)
   Adenosyl cobinamide + GTP → Adenosyl cobinamide phosphate + GDP + H+  (cytosol)
   Genes: 469615.3.peg.126

7. precorrin-3B C17-methyltransferase, EC 2.1.1.131
   S-Adenosyl-L-methionine + Precorrin 3B → S-Adenosyl-L-homocysteine + 3 H+ + Precorrin 4  (cytosol)
   Genes: 469615.3.peg.1025

8. precorrin-4 C11-methyltransferase, EC 2.1.1.133
   S-Adenosyl-L-methionine + Precorrin 4 → S-Adenosyl-L-homocysteine + H+ + Precorrin 5  (cytosol)
   Genes: 469615.3.peg.1023

9. precorrin-6A reductase, EC 1.3.1.54
   H+ + NADPH + Precorrin 6A → NADP+ + Precorrin 6B  (cytosol)
   Genes: 469615.3.peg.1026

10. precorrin-6Y C5,15-methyltransferase (decarboxylating), EC 2.1.1.132
   2 S-Adenosyl-L-methionine + Precorrin 6B → 2 S-Adenosyl-L-homocysteine + CO2 + 2 H+ + Precorrin 8  (cytosol)
   Genes: 469615.3.peg.1020 and 469615.3.peg.1021

11. precorrin-8X methylmutase, EC 5.4.99.61
   H+ + Precorrin 8 → Hydrogenobyrinate  (cytosol)
   Genes: 469615.3.peg.1018

12. Hydrogenobyrinate  <=> Hydrogenobyrinate a,c diamide
   2 ATP + 2 L-glutamine + H2O + Hydrogenobyrinate → 2 ADP + 2 L-glutamate(1-) + H+ + Hydrogenobyrinate a,c diamide + Diphosphate  (cytosol)
   Genes: 469615.3.peg.1017

13. alpha-ribazole 5-phosphate phosphatase, EC 3.1.3.73
   N1-(5-Phospho-alpha-D-ribosyl)-5,6-dimethylbenzimidazole + H2O → phosphate + N1-(alpha-D-ribosyl)-5,6-dimethylbenzimidazole  (cytosol)
   Genes: 469615.3.peg.128

14. threonine-phosphate decarboxylase
   H+ + L-Threonine O-3-phosphate → D-1-Aminopropan-2-ol O-phosphate + CO2  (cytosol)
   Genes: 469615.3.peg.1016

15. adenosylcobinamide-phosphate synthase, EC 6.3.1.10
   adenosyl-cobyric acid + D-1-Aminopropan-2-ol O-phosphate + ATP → Adenosyl cobinamide phosphate + ADP + H+ + phosphate  (cytosol)
   Genes: 469615.3.peg.1015

16. uroporphyrinogen methyltransferase, EC 2.1.1.107
   2 S-Adenosyl-L-methionine + Uroporphyrinogen III → 2 S-Adenosyl-L-homocysteine + dihydrosirohydrochlorin + H+  (cytosol)
   Genes: 469615.3.peg.105

17. precorrin-2 C20-methyltransferase, EC 2.1.1.130
   S-Adenosyl-L-methionine + dihydrosirohydrochlorin → S-Adenosyl-L-homocysteine + H+ + Precorrin 3 A  (cytosol)
   Genes: 469615.3.peg.1022

18. sirohydrochlorin dehydrogenase (NAD), EC 1.3.1.76
   dihydrosirohydrochlorin + NAD+ → H+ + NADH + sirohydrochlorin  (cytosol)
   Genes: 469615.3.peg.105

19. sirohydrochlorin cobaltochelatase, irreversible
   Co2+ + sirohydrochlorin → cobalt-precorrin 2 + H+  (cytosol)
   Genes: 469615.3.peg.263

20. precorrin-2 C20-methyltransferase, EC 2.1.1.151
   S-Adenosyl-L-methionine + cobalt-precorrin 2 → S-Adenosyl-L-homocysteine + cobalt-precorrin 3 + H+  (cytosol)
   Genes: 469615.3.peg.1022

21. precorrin-3B C17-methyltransferase, EC 2.1.1.131
   S-Adenosyl-L-methionine + cobalt-precorrin 3 → S-Adenosyl-L-homocysteine + cobalt-precorrin 4  (cytosol)
   Genes: 469615.3.peg.1025

22. precorrin-4 C11-methyltransferase, EC 2.1.1.133
   S-Adenosyl-L-methionine + cobalt-precorrin 4 → S-Adenosyl-L-homocysteine + cobalt-precorrin 5 + H+  (cytosol)
   Genes: 469615.3.peg.1023

23. precorrin-5 C1-methyltransferase, EC 2.1.1.-
   S-Adenosyl-L-methionine + cobalt-precorrin 5 + H2O → acetaldehyde + S-Adenosyl-L-homocysteine + cobalt-precorrin 6 + H+  (cytosol)
   Genes: 469615.3.peg.1019

24. precorrin-6A reductase, EC 1.3.1.54
   cobalt-precorrin 6 + H+ + NADPH → cobalt-dihydro-precorrin 6 + NADP+  (cytosol)
   Genes: 469615.3.peg.1026

25. precorrin-6Y C5,15-methyltransferase (decarboxylating), EC 2.1.1.132
   2 S-Adenosyl-L-methionine + cobalt-dihydro-precorrin 6 → 2 S-Adenosyl-L-homocysteine + CO2 + cobalt-precorrin 8 + H+  (cytosol)
   Genes: 469615.3.peg.1020

26. precorrin-8X methylmutase, EC 5.4.99.60
   cobalt-precorrin 8 ⇌ Cobyrinate  (cytosol)
   Genes: 469615.3.peg.1018

27. Cob(II)yrinate a,c-diamide synthase (glutamine-hydrolysing)
   2 ATP + Cobyrinate + 2 L-glutamine + H2O → 2 ADP + Cob(II)yrinate a,c diamide + 2 L-glutamate(1-) + H+ + Diphosphate  (cytosol)
   Genes: 469615.3.peg.1017

28. cob(II)yrinic acid a,c-diamide reductase
   2 Cob(II)yrinate a,c diamide + NADH → 2 Cob(I)yrinate a,c diamide + H+ + NAD+  (cytosol)
   Genes: 469615.3.peg.1017

29. cob(I)yrinic acid a,c-diamide adenosyltransferase, EC 2.5.1.17
   ATP + Cob(I)yrinate a,c diamide + H+ → Adenosyl cobyrinate diamide + triphosphate(5-)  (cytosol)
   Genes: 469615.3.peg.1592 or 469615.3.peg.30

30. adenosylcobyric acid synthase (glutamine-hydrolysing), EC 6.3.5.10
   Adenosyl cobyrinate diamide + 4 ATP + 4 L-glutamine + 4 H2O → adenosyl-cobyric acid + 4 ADP + 4 L-glutamate(1-) + 4 H+ + 4 phosphate  (cytosol)
   Genes: 469615.3.peg.1014 or 469615.3.peg.1112

31. adenosylcobinamide-phosphate synthase, EC 6.3.1.10
   adenosyl-cobyric acid + 1-Aminopropan-2-ol + ATP → Adenosyl cobinamide + ADP + H+ + phosphate  (cytosol)
   Genes: 469615.3.peg.1015